BiGGr 511693_15, a genome-scale metabolic model of Escherichia coli BL21 (genome 511693.15): subsystems with one or two reactions
The model file names no subsystems; reactions are grouped by the subsystem or pathway that their identifiers have in BiGG, VMH, KEGG or MetaCyc, so a group may be only a fragment of its pathway.

Inorganic polyphosphates metabolism
1. inorganic diphosphatase (IDPh_1)
   water + diphosphate(3-) → hydron + 2 hydrogenphosphate  (cytosol)
   Genes: HBIDNICO_02582 or HBIDNICO_02367 or HBIDNICO_04135

Vitamins & Cofactor Biosynthesis
1. malate dehydrogenase (MDHi2), EC 1.1.1.299, 1.1.1.37
   (S)-malate(2-) + NAD(1-) ⇌ hydron + NADH(2-) + oxaloacetate(2-)  (cytosol)
   Genes: HBIDNICO_03081

Nicotinate and nicotinamide metabolism
1. NAD diphosphatase (NPH), EC 3.6.1.22, 3.6.1.9
   water + NAD(1-) → adenosine 5'-monophosphate(2-) + 2 hydron + NMN(-)  (cytosol)
   Genes: HBIDNICO_03895 or HBIDNICO_02283

Cell Wall/Membrane/Envelope Metabolism
1. UDP-N-acetylglucosamine 1-carboxyvinyltransferase (UAGCVT_1)
   phosphonatoenolpyruvate + UDP-N-acetyl-alpha-D-glucosamine(2-) → hydrogenphosphate + UDP-N-acetyl-3-O-(1-carboxylatovinyl)-alpha-D-glucosamine(3-)  (cytosol)
   Genes: HBIDNICO_03039

Folate biosynthesis
1. 6-hydroxymethyl-dihydropterin pyrophosphokinase (HPPK_1)
   2-amino-6-(hydroxymethyl)-7,8-dihydropteridin-4-ol + ATP(4-) → (2-amino-4-hydroxy-7,8-dihydropteridin-6-yl)methyl diphosphate(3-) + adenosine 5'-monophosphate(2-) + hydron  (cytosol)
   Genes: HBIDNICO_00139

Nucleotides and nucleic acids
1. uricase (URIC), EC 1.7.3.3
   2 water + dioxygen + 7H-purine-2,6,8-triol → 1-(5-hydroxy-2-oxo-2,3-dihydroimidazol-4-yl)urea + carbon dioxide + hydrogen peroxide  (cytosol)

Carbohydrate Metabolism
1. Phosphofructokinase (T6PK)
   ATP(4-) + D-tagatopyranose 1-phosphate(2-) → ADP(3-) + hydron + D-tagatofuranose 1,6-bisphosphate(4-)  (cytosol)
   Genes: HBIDNICO_03814

Pyrimidine metabolism
1. aspartate carbamoyltransferase (ASPCT_1), EC 2.1.3.2
   L-aspartate(1-) + carbamoyl phosphate(2-) → N-carbamoyl-L-aspartate(2-) + hydron + hydrogenphosphate  (cytosol)
   Genes: (HBIDNICO_04152 and HBIDNICO_04153) or HBIDNICO_04153

Amino Acid Metabolism
1. threonine synthase (THRS_2)
   water + O-phosphonato-L-homoserine(2-) → hydrogenphosphate + L-threonine zwitterion  (cytosol)
   Genes: HBIDNICO_00003
2. histidinol-phosphatase (HISTP_1)
   water + L-histidinol phosphate(1-) → L-histidinol(1+) + hydrogenphosphate  (cytosol)
   Genes: HBIDNICO_01911

Glycine, serine and threonine metabolism
1. betaine-aldehyde dehydrogenase (BETALDHx), EC 1.2.1.8
   betaine aldehyde + water + NAD(1-) → glycine betaine + 2 hydron + NADH(2-)  (cytosol)
   Genes: HBIDNICO_00274

Alternate Carbon and Nitrogen source, Amines and Polyamines Metabolism
1. betaine-aldehyde dehydrogenase (BETALDHy), EC 1.2.1.8
   betaine aldehyde + water + NADP(3-) → glycine betaine + 2 hydron + NADPH(4-)  (cytosol)
   Genes: HBIDNICO_00274

Galactose metabolism
1. a-galactosidase (melibiose) (DGGH), EC 3.2.1.20, 3.2.1.22
   water + melibiose → alpha-D-galactose + D-glucopyranose  (cytosol)
   Genes: HBIDNICO_04025

Amino acids and related molecules
1. phosphoribosyl-AMP cyclohydrolase (PRAMPC_1), EC 3.5.4.19
   water + 1-(5-phosphonato-beta-D-ribosyl)-5'-AMP(4-) → 1-(5-phospho-beta-D-ribosyl)-5-[(5-phospho-beta-D-ribosylamino)methylideneamino]imidazole-4-carboxamide(4-)  (cytosol)
   Genes: HBIDNICO_01915

ROS Detoxification
1. catalase (CAT), EC 1.11.1.21, 1.11.1.6
   2 hydrogen peroxide → 2 water + dioxygen  (cytosol)
   Genes: HBIDNICO_01681 or HBIDNICO_03841

Other Amino Acid Metabolism
1. choline dehydrogenase (CHOLD), EC 1.1.1, 1.1.1.1
   choline + NAD(1-) → betaine aldehyde + hydron + NADH(2-)  (cytosol)
   Genes: HBIDNICO_00273

Carbohydrates and related molecules
1. gluconokinase (GNKr), EC 2.7.1.12
   ATP(4-) + D-gluconate → 6-phosphonatooxy-D-gluconate + ADP(3-) + hydron  (cytosol)
   Genes: HBIDNICO_03284 or HBIDNICO_04173
2. tartronate semialdehyde reductase (HOXPRx), EC 1.1.1, 1.1.1.60
   2-hydroxy-3-oxopropanoate + hydron + NADH(2-) ⇌ D-glycerate + NAD(1-)  (cytosol)
   Genes: HBIDNICO_00468 or HBIDNICO_02973

Alternate Carbon
1. Trans-aconitate methyltransferase (ACONMT), EC 2.1.1.144
   trans-aconitate(3-) + (S)-S-adenosyl-L-methionine → (2E)-3-(methoxycarbonyl)pent-2-enedioate(2-) + S-adenosyl-L-homocysteine zwitterion  (cytosol)
   Genes: HBIDNICO_01471
2. aconitate isomerase (spontaneous) (ACONIs), EC 5.3.3.7
   trans-aconitate(3-) ⇌ cis-aconitate(3-)  (cytosol)
   Genes: none (spontaneous)

Biomass and maintenance functions
1. ATP maintenance requirement (ATPM), EC 3.6.1.15, 3.6.1.3, 3.6.1.5
   ATP(4-) + water → ADP(3-) + hydron + hydrogenphosphate  (cytosol)

Glutathione metabolism
1. glutathione peridoxase (GTHPi), EC 1.11.1.9
   2 glutathionate(1-) + hydrogen peroxide → glutathione disulfide(2-) + 2 water  (cytosol)
   Genes: HBIDNICO_01659

Vitamin B6 metabolism
1. Pyridoxine:NADP+4-oxidoreductase (PYDXOR), EC 1.1.1.65
   NADP(3-) + pyridoxine → hydron + NADPH(4-) + pyridoxal  (cytosol)
   Genes: HBIDNICO_01356

Benzoate degradation
1. 3-oxoadipyl-CoA thiolase (3OXCOAT), EC 2.3.1.16, 2.3.1.174
   coenzyme A(4-) + 3-oxoadipyl-CoA(5-) → acetyl-CoA(4-) + succinyl-CoA(5-)  (cytosol)
   Genes: GAP